Vitamin B6 metabolism in Lactiplantibacillus plantarum
Subsystem of Lactobacillus plantarum strain LPL-1 (Tjmoutinho/Lactobacillus), a genome-scale metabolic model of Lactiplantibacillus plantarum. It holds 7 reactions and 4 genes.
The model file names no subsystems; reactions are grouped by the subsystem or pathway that their identifiers have in BiGG, VMH, KEGG or MetaCyc, so a group may be only a fragment of its pathway.

1. D-erythrose 4-phosphate:NAD+ oxidoreductase (rxn01331_c), EC 1.2.1.72
   H2O + NAD + D-Erythrose4-phosphate -> NADH + 2 H+ + 4-Phosphoerythronate  (cytosol)
   Genes: 1590_._482_._peg_._2435

2. ATP:pyridoxal 5'-phosphotransferase (rxn00124_c), EC 2.7.1.35
   ATP + Pyridoxal <-> ADP + Pyridoxal phosphate + H+  (cytosol)
   Genes: 1590_._482_._peg_._2620

3. O-Phospho-4-hydroxy-L-threonine phospho-lyase (adding water) (rxn03446_c), EC 4.2.3.1
   H2O + 4-(Phosphonooxy)-threonine -> Phosphate + 4-Hydroxy-L-threonine  (cytosol)
   Genes: 1590_._482_._peg_._717

4. ATP:pyridoxine 5'-phosphotransferase (rxn01396_c), EC 2.7.1.-, 2.7.1.35
   ATP + Pyridoxol <-> ADP + H+ + Pyridoxine phosphate  (cytosol)
   Genes: 1590_._482_._peg_._2620

5. ATP:pyridoxal 5'-phosphotransferase (rxn01807_c), EC 2.7.1.35
   ATP + PM <-> ADP + H+ + Pyridoxamine phosphate  (cytosol)
   Genes: 1590_._482_._peg_._2620

6. O-Phospho-4-hydroxy-L-threonine:2-oxoglutarate aminotransferase (rxn03445_c), EC 2.6.1.52
   2-Oxoglutarate + 4-(Phosphonooxy)-threonine <-> L-Glutamate + 2-Oxo-3-hydroxy-4-phosphobutanoate  (cytosol)
   Genes: 1590_._482_._peg_._2935

7. Pyridoxal 5-phosphate synthase (rxn05144_c)
   L-Glutamine + Glyceraldehyde3-phosphate + D-Ribulose5-phosphate -> 3 H2O + Phosphate + Pyridoxal phosphate + L-Glutamate + H+  (cytosol)

Genes: 1590_._482_._peg_._2435, 1590_._482_._peg_._2620, 1590_._482_._peg_._717, 1590_._482_._peg_._2935